CoA synthesis in Staphylococcus aureus M1248
Subsystem of AGORA2 Staphylococcus aureus M1248, a genome-scale metabolic model of Staphylococcus aureus M1248, version 2.01. It holds 11 reactions and 10 genes.

1. acyl-carrier protein synthase, EC 2.7.8.7
   apoprotein + Coenzyme A => acyl carrier protein + proton + adenosine 3,5-bismonophosphate(4-)  (cytosol)
   Genes: U7C_RS14070
   MetaNetX MNXR81542

2. 3-methyl-2-oxobutanoate hydroxymethyltransferase, EC 2.1.2.11
   3-methyl-2-oxobutanoate + Water + 5,10-Methylenetetrahydrofolate => 2-Dehydropantoate + 5,6,7,8-Tetrahydrofolate  (cytosol)
   Genes: 1158479.3.2504.peg
   MetaNetX MNXR3626

3. 2-dehydropantoate 2-reductase, EC 1.1.1.169
   2-Dehydropantoate + proton + Nicotinamide adenine dinucleotide phosphate - reduced => Nicotinamide adenine dinucleotide phosphate + (R)-Pantoate  (cytosol)
   Genes: 1158479.3.2352.peg or 1158479.3.2505.peg

4. pantothenate synthase, EC 6.3.2.1
   beta-alanine + ATP + (R)-Pantoate => AMP + proton + (R)-Pantothenate + Diphosphate  (cytosol)
   Genes: 1158479.3.2503.peg
   MetaNetX MNXR4088

5. Pantothenate Kinase, EC 2.7.1.33
   ATP + (R)-Pantothenate => D-4-Phosphopantothenate + ADP + proton  (cytosol)
   Genes: 1158479.3.2043_8.peg
   Rhea 16376; KEGG R03018; MetaNetX MNXR103050

6. Phosphopantothenate-Cysteine Ligase, EC 6.3.2.-, 6.3.2.5
   D-4-Phosphopantothenate + ATP + L-cysteine => N-((R)-4-Phosphopantothenoyl)-L-cysteine + AMP + proton + Diphosphate  (cytosol)
   Genes: U7C_RS09500
   Rhea 25159; KEGG R04230; MetaNetX MNXR103120

7. Phosphopantothenoylcysteine Decarboxylase, EC 4.1.1.36
   N-((R)-4-Phosphopantothenoyl)-L-cysteine + proton => Carbon dioxide + Pantetheine 4-phosphate  (cytosol)
   Genes: 1158479.3.1084.peg
   Rhea 16796; KEGG R03269; MetaNetX MNXR103098

8. Phosphopantetheine Adenylyltransferase (Ec 2.7.7.3)
   ATP + proton + Pantetheine 4-phosphate => Dephospho-CoA + Diphosphate  (cytosol)
   Genes: 1158479.3.993_15.peg
   MetaNetX MNXR4514

9. Dephospho Coenzyme A Kinase, EC 2.7.1.24
   ATP + Dephospho-CoA => ADP + Coenzyme A + proton  (cytosol)
   Genes: 1158479.3.1569_12.peg
   Rhea 18248; KEGG R00130; MetaNetX MNXR97762

10. ATP:Pantothenate 4-Phosphotransferase, EC 2.7.1.33
   ATP + pantetheine <=> ADP + proton + Pantetheine 4-phosphate  (cytosol)
   Genes: 1158479.3.2043_8.peg
   MetaNetX MNXR5843

11. (R)-4-Phosphopantothenate:L-Cysteine Ligase Ec:6.3.2.5
   D-4-Phosphopantothenate + CTP + L-cysteine => N-((R)-4-Phosphopantothenoyl)-L-cysteine + CMP + proton + Diphosphate  (cytosol)
   Genes: 1158479.3.1084.peg
   MetaNetX MNXR4400

Genes: U7C_RS14070, 1158479.3.1569_12.peg, 1158479.3.2352.peg, 1158479.3.2505.peg, 1158479.3.2504.peg, 1158479.3.2503.peg, 1158479.3.2043_8.peg, 1158479.3.1084.peg, U7C_RS09500, 1158479.3.993_15.peg